KBase model GCF_000270305.1: Exchange and demand reactions
Organism: Clostridium sp. SY8519
86 reactions.

Boundary reactions, extracellular space, leaves the system: Gly-Gln; Menaquinone 8; Gly-Cys; D-Alanine; D-Mannitol; Acetoacetate; Gly-Met; gly-asp-L; Vitamin B12; N-Acetyl-D-glucosamine; L-Alanine; Butyrate; Gly-Phe; Sorbitol; Hg2+; Sucrose; Maltose; 2-Demethylmenaquinol 8; Ala-His; Ursin; Cys-Gly; Menaquinol 8; Ala-Gln; L-Valine; Cd2+; BIOT; Cbl; L-alanylglycine; Ala-Leu; L-Glutamate; GLUM; L-Arabinose; Pb; PAN; Arsenate; CO2; Vitamin B12r; Gly-Tyr; (R)-3-Hydroxybutanoate; ala-L-asp-L; Gly-Leu; ala-L-glu-L; gly-glu-L; met-L-ala-L; L-Leucine; 4-Hydroxy-benzylalcohol; Arsenite; gly-pro-L; Glycerol; PPi; TRHL; L-Proline; Salicin; L-Isoleucine; Dulcose; D-Mannose; L-Lactate; XAN; HYXN; Urea; ala-L-Thr-L; gly-asn-L; D-Fructose; 2-Demethylmenaquinone 8.

Boundary reactions, extracellular space, both ways: Fe2+; Ca2+; O2; H+; Sulfate; Cl-; Mn2+; Molybdate; fe3; K+; Co2+; Phosphate; Cu2+; Zn2+; Mg; D-Glucose; NH3; Na+; H2O.

Boundary reactions, cytosol, leaves the system: Biomass; glycogen(n-1); S-Adenosyl-4-methylthio-2-oxobutanoate.